One subsystem of Escherichia coli str. K-12 substr. MG1655 merged with RP_model_1_1 (brsynth/rptools), a genome-scale metabolic model of Escherichia coli K-12: 5 reactions and 9 genes.
The model file names no subsystems; reactions are grouped by the subsystem or pathway that their identifiers have in BiGG, VMH, KEGG or MetaCyc, so a group may be only a fragment of its pathway.

- 3-phospho-D-glycerate ⇌ 2-phospho-D-glycerate in the cytoplasm. R435A649E (EC 5.4.2.11, 5.4.2.12), encoded by GPMA_ECOLI or GPMB_ECOLI or GPMI_ECOLI. Rhea 15901, 15902; KEGG R01518; MetaNetX MNXR102547.
- 2-phospho-D-glycerate ⇌ H2O + phosphoenolpyruvate in the cytoplasm. RD3DAA704 (EC 4.2.1.11), encoded by ENO_ECOLI. Rhea 10164, 10165; KEGG R00658; MetaNetX MNXR97932.
- H(+) + ADP + phosphoenolpyruvate → pyruvate + ATP in the cytoplasm. RC978DBA (EC 2.7.1.40), encoded by KPYK1_ECOLI or KPYK2_ECOLI. Rhea 18157, 18158; KEGG R00200; MetaNetX MNXR103371.
- CO2 + H2O ⇌ H(+) + hydrogencarbonate in the cytoplasm. R5C2F31DB (EC 4.2.1.1), encoded by CAN_ECOLI or CYNT_ECOLI. Rhea 10748, 10749; KEGG R10092; MetaNetX MNXR100482.
- D-glyceraldehyde 3-phosphate ⇌ dihydroxyacetone phosphate in the cytoplasm. R9FED80B1 (EC 5.3.1.1), encoded by TPIS_ECOLI. Rhea 18585, 18586; KEGG R01015; MetaNetX MNXR104918.

Genes: GPMA_ECOLI, GPMB_ECOLI, GPMI_ECOLI, CAN_ECOLI, CYNT_ECOLI, TPIS_ECOLI, KPYK1_ECOLI, KPYK2_ECOLI, ENO_ECOLI

Subsystem: metacyc:gluconeogenesis II (Methanobacterium thermoautotrophicum)